Cardiolipin Biosynthesis CL(18:2(9Z,12Z)/20:3(11Z,14Z,17Z)/20:2(11Z,14Z)/20:3(11Z,14Z,17Z)) (SMP0248129, PW249892)

Organism: Homo sapiens
Category: Metabolite Pathway / Metabolic

Description:
Cardiolipin (CL) is an important component of the inner mitochondrial membrane where it constitutes about 20% of the total lipid composition. It is essential for the optimal function of numerous enzymes that are involved in mitochondrial energy metabolism (Wikipedia). Cardiolipin biosynthesis occurs mainly in the mitochondria, but there also exists an alternative synthesis route for CDP-diacylglycerol that takes place in the endoplasmic reticulum. This second route may supplement this pathway. All membrane-localized enzymes are coloured dark green in the image. First, dihydroxyacetone phosphate (or glycerone phosphate) from glycolysis is used by the cytosolic enzyme glycerol-3-phosphate dehydrogenase [NAD(+)] to synthesize sn-glycerol 3-phosphate. Second, the mitochondrial outer membrane enzyme glycerol-3-phosphate acyltransferase esterifies an acyl-group to the sn-1 position of sn-glycerol 3-phosphate to form 1-acyl-sn-glycerol 3-phosphate (lysophosphatidic acid or LPA). Third, the enzyme 1-acyl-sn-glycerol-3-phosphate acyltransferase converts LPA into phosphatidic acid (PA or 1,2-diacyl-sn-glycerol 3-phosphate) by esterifying an acyl-group to the sn-2 position of the glycerol backbone. PA is then transferred to the inner mitochondrial membrane to continue cardiolipin synthesis. Fourth, magnesium-dependent phosphatidate cytidylyltransferase catalyzes the conversion of PA into CDP-diacylglycerol. Fifth, CDP-diacylglycerol--glycerol-3-phosphate 3-phosphatidyltransferase synthesizes phosphatidylglycerophosphate (PGP). Sixth, phosphatidylglycerophosphatase and protein-tyrosine phosphatase dephosphorylates PGP to form phosphatidylglycerol (PG). Last, cardiolipin synthase catalyzes the synthesis of cardiolipin by transferring a phosphatidyl group from a second CDP-diacylglycerol to PG. It requires a divalent metal cation cofactor.

Reactions among these elements:
1. Dihydroxyacetone phosphate + NADH => Glycerol 3-phosphate + NAD; enzyme: Glycerol-3-phosphate dehydrogenase [NAD(+)], cytoplasmic (GPD1)
2. Linoleoyl-CoA + Glycerol 3-phosphate => Coenzyme A + LysoPA(18:2(9Z,12Z)/0:0); enzyme: Glycerol-3-phosphate acyltransferase (GPAM), glycerol-3-phosphate acyltransferase

Proteins:
Glycerol-3-phosphate dehydrogenase [NAD(+)], cytoplasmic (GPD1, P21695); 1-Acyl-sn-glycerol-3-phosphate acyltransferase epsilon (AGPAT5, Q9NUQ2); Phosphatidate cytidylyltransferase 2 (CDS2, O95674); CDP-diacylglycerol--glycerol-3-phosphate 3-phosphatidyltransferase, mitochondrial (PGS1, Q32NB8); Phosphatidylglycerophosphatase and protein-tyrosine phosphatase 1 (PTPMT1, Q8WUK0); Cardiolipin synthase (CRLS1, Q9UJA2); Glycerol-3-phosphate acyltransferase

Genes in the diagram:
GPAM

Metabolites:
Coenzyme A; Cytidine monophosphate; Cytidine triphosphate; Dihydroxyacetone phosphate; Eicosatrienoyl-CoA; Glycerol 3-phosphate; Hydrogen Ion; Linoleoyl-CoA; LysoPA(18:2(9Z,12Z)/0:0); NAD; NADH; PG(16:0/16:0); Phosphate; Pyrophosphate; Water

References:
PMID 16678169, PMID 21173190, PMID 22409430, PMID 16460752, PMID 24549054, PMID 7772607, PMID 14702039, PMID 17974005